Solanum_tuberosum_SEED_model (dengxiao01/model_contorl): genome-scale metabolic model of Solanum tuberosum
File Stuberosum-v3.4.sbml in the GitHub repository dengxiao01/model_contorl.

The model has 1121 reactions, 1179 metabolites and 682 genes. Metabolites by compartment: stroma_0 349, cytosol_0 331, mitochondria_0 185, peroxisome_0 118, endoplasmic_Reticulum_0 62, nucleus_0 54, extracellular_0 30, vacuole_0 24, Golgi_0 13, cell_Wall_0 12, mitochondria_IMMem_0 1.
The model file names no subsystems; reactions are grouped by the subsystem or pathway that their identifiers have in BiGG, VMH, KEGG or MetaCyc, so a group may be only a fragment of its pathway.

Subsystems (reactions, genes):
- Transport: 248, 41
- Reactions with no subsystem: 59, 31
- Pyrimidine metabolism: 59, 24
- Purine metabolism: 46, 31
- Glycolysis / Gluconeogenesis: 45, 80
- Phenylpropanoid biosynthesis: 32, 23
- Cysteine and methionine metabolism: 25, 37
- Arginine and proline metabolism: 25, 12
- Fatty acid biosynthesis: 25, 16
- Glycine, serine and threonine metabolism: 24, 26
- Terpenoid backbone biosynthesis: 24, 21
- Nicotinate and nicotinamide metabolism: 22, 11
- Alanine, aspartate and glutamate metabolism: 21, 20
- Ubiquinone and other terpenoid-quinone biosynthesis: 21, 19
- Phenylalanine, tyrosine and tryptophan biosynthesis: 18, 20
- Exchange and demand reactions: 18, 0
- Pentose phosphate pathway: 17, 19
- Citrate cycle (TCA cycle): 16, 21
- Glyoxylate and dicarboxylate metabolism: 15, 21
- Riboflavin metabolism: 15, 4
- Vitamin B6 metabolism: 14, 2
- One carbon pool by folate: 14, 12
- Folate biosynthesis: 14, 1
- superpathway of fatty acid biosynthesis II (plant): 12, 9
- Thiamine metabolism: 11, 5
- Starch and sucrose metabolism: 10, 27
- Histidine metabolism: 10, 4
- Pantothenate and CoA biosynthesis: 9, 7
- long-chain fatty acid activation: 9, 5
- Valine, leucine and isoleucine degradation: 9, 4
- Valine, leucine and isoleucine biosynthesis: 8, 10
- Carbon fixation in photosynthetic organisms: 7, 12
- Glutathione metabolism: 7, 4
- Phenylalanine metabolism: 7, 15
- Pyruvate metabolism: 6, 9
- suberin monomers biosynthesis: 6, 7
- C4 photosynthetic carbon assimilation cycle, NADP-ME type: 6, 0
- Cutin, suberine and wax biosynthesis: 6, 2
- fatty acid elongation -- saturated: 6, 3
- (aminomethyl)phosphonate degradation: 5, 13
- Lysine biosynthesis: 5, 5
- oleate biosynthesis I (plants): 5, 9
- oxygenic photosynthesis: 5, 24
- superpathway of acetyl-CoA biosynthesis: 5, 5
- Pentose and glucuronate interconversions: 4, 7
- Sulfur metabolism: 4, 4
- Flavonoid biosynthesis: 4, 10
- C4 photosynthetic carbon assimilation cycle, NAD-ME type: 4, 0
- 2-oxoisovalerate decarboxylation to isobutanoyl-CoA: 4, 4
- ubiquinol-9 biosynthesis (prokaryotic): 4, 1
- superpathway of branched chain amino acid biosynthesis: 4, 3
- NAD/NADH phosphorylation and dephosphorylation: 3, 2
- Nitrogen metabolism: 3, 2
- Cyanoamino acid metabolism: 3, 3
- Biotin metabolism: 3, 1
- ophiobolin F biosynthesis: 3, 1
- octane oxidation: 3, 5
- fatty acid salvage: 3, 5
- heterolactic fermentation: 3, 2
- phytyl diphosphate biosynthesis: 3, 1
- cis-vaccenate biosynthesis: 3, 5
- 2-oxoglutarate decarboxylation to succinyl-CoA: 3, 6
- L-methionine biosynthesis I: 3, 2
- ubiquinol-9 biosynthesis (eukaryotic): 3, 1
- chlorophyll a biosynthesis II: 3, 1
- monolignol glucosides biosynthesis: 3, 0
- gamma-linolenate biosynthesis II (animals): 3, 5
- molybdenum cofactor biosynthesis: 3, 1
- thioredoxin pathway: 3, 3
- C4 photosynthetic carbon assimilation cycle, PEPCK type: 3, 0
- itaconate biosynthesis I: 3, 0
- Fatty Acid Degradation: 2, 4
- Glycerophospholipid metabolism: 2, 4
- Amino sugar and nucleotide sugar metabolism: 2, 3
- Galactose metabolism: 2, 7
- Ascorbate and aldarate metabolism: 2, 3
- Fructose and mannose metabolism: 2, 4
- biotin biosynthesis I: 2, 3
- superpathway of purine nucleotides de novo biosynthesis II: 2, 3
- pyrimidine deoxyribonucleotides de novo biosynthesis III: 2, 3
- L-methionine biosynthesis II (plants): 2, 1
- superpathway of ammonia assimilation (plants): 2, 1
- pyridoxal 5'-phosphate biosynthesis II: 2, 2
- phylloquinol biosynthesis: 2, 1
- cutin biosynthesis: 2, 2
- thiazole biosynthesis III (eukaryotes): 2, 1
- assimilatory sulfate reduction II: 2, 0
- ribose phosphorylation: 2, 0
- sucrose degradation II (sucrose synthase): 2, 3
- pyruvate fermentation to ethanol II: 1, 4
- superpathway of chorismate metabolism: 1, 1
- S-methyl-L-methionine cycle: 1, 1
- Fatty acid elongation: 1, 1
- N-glucosylnicotinate metabolism: 1, 0
- Synthesis and degradation of ketone bodies: 1, 4
- Tyrosine metabolism: 1, 2
- L-lysine biosynthesis I: 1, 1
- beta-Alanine metabolism: 1, 1
- ATP biosynthesis: 1, 11
- superpathway of histidine, purine, and pyrimidine biosynthesis: 1, 1
- sporopollenin precursors biosynthesis: 1, 1
- Biosynthesis of unsaturated fatty acids: 1, 1
- glycerol-3-phosphate to cytochrome bo oxidase electron transfer: 1, 0
- L-methionine salvage from L-homocysteine: 1, 2
- aerobic respiration I (cytochrome c): 1, 6
- superpathway of cytosolic glycolysis (plants), pyruvate dehydrogenase and TCA cycle: 1, 6
- nitrate reduction II (assimilatory): 1, 2
- mannitol degradation II: 1, 4
- mixed acid fermentation: 1, 4
- plastoquinol-9 biosynthesis I: 1, 2
- UDP-beta-L-arabinose biosynthesis II (from beta-L-arabinose): 1, 1
- luteolin biosynthesis: 1, 1
- pyridine nucleotide cycling (plants): 1, 1
- methylerythritol phosphate pathway II: 1, 1
- 5'-deoxyadenosine degradation I: 1, 0

Biomass reaction Plant Leaf Core auto biomass: 30 H2O [cytosol_0] + 30.027 ATP [cytosol_0] + 0.0003 NAD [cytosol_0] + 0.00015 NADH [cytosol_0] + 0.0001 NADPH [cytosol_0] + 0.00013 NADP [cytosol_0] + 0.000136 CoA [cytosol_0] + 0.0001 FAD [cytosol_0] + 0.0001 Pyridoxal phosphate [cytosol_0] + 0.000543 S-Adenosyl-L-methionine [cytosol_0] + 0.13 L-Glutamate [cytosol_0] + 0.0757 Oxaloacetate [cytosol_0] + 0.15 Glycine [cytosol_0] + 0.161 L-Alanine [cytosol_0] + 0.026 GTP [cytosol_0] + 0.096 L-Lysine [cytosol_0] + 0.098 L-Aspartate [cytosol_0] + 0.0001 FMN [cytosol_0] + 0.11 L-Arginine [cytosol_0] + 0.026 CTP [cytosol_0] + 0.071 L-Glutamine [cytosol_0] + 0.1 L-Serine [cytosol_0] + 0.0001 TPP [cytosol_0] + 0.049 L-Methionine [cytosol_0] + 0.027 UTP [cytosol_0] + 0.024 L-Tryptophan [cytosol_0] + 0.074 L-Phenylalanine [cytosol_0] + 0.049 L-Tyrosine [cytosol_0] + 0.13 Glycerol-3-phosphate [cytosol_0] + 0.029 L-Cysteine [cytosol_0] + 0.0001 Tetrahydrofolate [cytosol_0] + 0.21 Cl- [cytosol_0] + 0.0001 BIOT [cytosol_0] + 0.172 L-Leucine [cytosol_0] + 0.03 dATP [cytosol_0] + 0.038 L-Histidine [cytosol_0] + 0.0001 5-10-Methylenetetrahydrofolate [cytosol_0] + 0.096 L-Proline [cytosol_0] + 0.037 L-Malate [cytosol_0] + 0.056 L-Asparagine [cytosol_0] + 0.013 Citrate [cytosol_0] + 0.127 L-Valine [cytosol_0] + 0.039 L-Lactate [cytosol_0] + 0.096 L-Threonine [cytosol_0] + 0.766 UDP-xylose [cytosol_0] + 0.0001 10-Formyltetrahydrofolate [cytosol_0] + 0.307 K+ [cytosol_0] + 0.329 Palmitate [cytosol_0] + 0.026 dGTP [cytosol_0] + 0.083 L-Isoleucine [cytosol_0] + 0.086 cis-Aconitate [cytosol_0] + 0.0001 5-Methyltetrahydrofolate [cytosol_0] + 0.0001 5-10-Methenyltetrahydrofolate [cytosol_0] + 0.026 dCTP [cytosol_0] + 0.03 TTP [cytosol_0] + 0.015 Oleate [cytosol_0] + 0.55 4-Coumarate [cytosol_0] + 0.001 Phosphopantetheine [cytosol_0] + 0.076 Ferulate [cytosol_0] + 0.011 ocdca [cytosol_0] + 0.0001 5-Formyltetrahydrofolate [cytosol_0] + 0.000975 Phytonadiol [stroma_0] + 0.0377 beta-D-Ribofuranose [cytosol_0] + 0.000155 Plastoquinol-9 [cytosol_0] + 1.59 ALPHA-D-GLUCOSE [cytosol_0] + 0.0001 2,3-dimethoxy-5-methyl-6-[(2E,6E,10E,14E,18E,22E,26E,30E)-3,7,11,15,19,23,27,31,35-nonamethylhexatriaconta-2,6,10,14,18,22,26,30,34-nonaen-1-yl]benzene-1,4-diol [cytosol_0] + 0.2271 FRUCTOSE [cytosol_0] => 30 ADP [cytosol_0] + 30 Phosphate [cytosol_0] + 0.218 PPi [cytosol_0] + 0.766 UDP [cytosol_0] + 30 H+ [cytosol_0] + Biomass [cytosol_0]

Biomass reaction Plant Leaf auto biomass: 30 H2O [cytosol_0] + 30.027 ATP [cytosol_0] + 0.0003 NAD [cytosol_0] + 0.00015 NADH [cytosol_0] + 0.0001 NADPH [cytosol_0] + 0.00013 NADP [cytosol_0] + 0.000136 CoA [cytosol_0] + 0.0001 FAD [cytosol_0] + 0.0001 Pyridoxal phosphate [cytosol_0] + 0.000543 S-Adenosyl-L-methionine [cytosol_0] + 0.13 L-Glutamate [cytosol_0] + 0.0757 Oxaloacetate [cytosol_0] + 0.15 Glycine [cytosol_0] + 0.161 L-Alanine [cytosol_0] + 0.026 GTP [cytosol_0] + 0.096 L-Lysine [cytosol_0] + 0.098 L-Aspartate [cytosol_0] + 0.0001 FMN [cytosol_0] + 0.11 L-Arginine [cytosol_0] + 0.026 CTP [cytosol_0] + 0.071 L-Glutamine [cytosol_0] + 0.1 L-Serine [cytosol_0] + 0.0001 TPP [cytosol_0] + 0.0066 L-Ascorbate [cytosol_0] + 0.049 L-Methionine [cytosol_0] + 0.027 UTP [cytosol_0] + 0.024 L-Tryptophan [cytosol_0] + 0.074 L-Phenylalanine [cytosol_0] + 0.049 L-Tyrosine [cytosol_0] + 0.13 Glycerol-3-phosphate [cytosol_0] + 0.029 L-Cysteine [cytosol_0] + 0.0001 Tetrahydrofolate [cytosol_0] + 0.21 Cl- [cytosol_0] + 0.0001 BIOT [cytosol_0] + 0.172 L-Leucine [cytosol_0] + 0.03 dATP [cytosol_0] + 0.038 L-Histidine [cytosol_0] + 0.0001 5-10-Methylenetetrahydrofolate [cytosol_0] + 0.096 L-Proline [cytosol_0] + 0.037 L-Malate [cytosol_0] + 0.056 L-Asparagine [cytosol_0] + 0.013 Citrate [cytosol_0] + 0.127 L-Valine [cytosol_0] + 0.039 L-Lactate [cytosol_0] + 0.096 L-Threonine [cytosol_0] + 0.766 UDP-xylose [cytosol_0] + 0.0001 10-Formyltetrahydrofolate [cytosol_0] + 0.307 K+ [cytosol_0] + 0.329 Palmitate [cytosol_0] + 0.026 dGTP [cytosol_0] + 0.083 L-Isoleucine [cytosol_0] + 0.086 cis-Aconitate [cytosol_0] + 0.0001 5-Methyltetrahydrofolate [cytosol_0] + 0.0001 5-10-Methenyltetrahydrofolate [cytosol_0] + 0.026 dCTP [cytosol_0] + 0.03 TTP [cytosol_0] + 0.015 Oleate [cytosol_0] + 0.55 4-Coumarate [cytosol_0] + 0.001 Phosphopantetheine [cytosol_0] + 0.076 Ferulate [cytosol_0] + 0.011 ocdca [cytosol_0] + 0.0026 beta-Carotene [cytosol_0] + 0.00033 Vitamin E [cytosol_0] + 0.0001 5-Formyltetrahydrofolate [cytosol_0] + 0.000975 Phytonadiol [stroma_0] + 0.0377 beta-D-Ribofuranose [cytosol_0] + 0.000155 Plastoquinol-9 [cytosol_0] + 1.59 ALPHA-D-GLUCOSE [cytosol_0] + 0.0001 2,3-dimethoxy-5-methyl-6-[(2E,6E,10E,14E,18E,22E,26E,30E)-3,7,11,15,19,23,27,31,35-nonamethylhexatriaconta-2,6,10,14,18,22,26,30,34-nonaen-1-yl]benzene-1,4-diol [cytosol_0] + 0.2271 FRUCTOSE [cytosol_0] => 30 ADP [cytosol_0] + 30 Phosphate [cytosol_0] + 0.218 PPi [cytosol_0] + 0.766 UDP [cytosol_0] + 30 H+ [cytosol_0] + Biomass [cytosol_0]